L-isoleucine biosynthesis I (from threonine) in an organism or community that the file does not name
Subsystem of L_acidophilus_NCFM (cumbof/muODE), a genome-scale metabolic model of an organism or community that the file does not name. It holds 11 reactions and 2 genes.

reaction | equation | compartment | EC | gene rule | PMID
L-Leucine:2-oxoglutarate aminotransferase | 2-Oxoglutarate + L-Leucine <=> L-Glutamate + 4MOP | cytosol | 2.6.1.42 | NC_006814_3_1266 | -
L-Valine:2-oxoglutarate aminotransferase | 2-Oxoglutarate + L-Valine <=> L-Glutamate + 3-Methyl-2-oxobutanoate | cytosol | 2.6.1.42 | NC_006814_3_1266 | -
L-Isoleucine:2-oxoglutarate aminotransferase | 2-Oxoglutarate + L-Isoleucine <=> L-Glutamate + 3MOP | cytosol | 2.6.1.42 | NC_006814_3_1266 | -
2-iminopropanoate deaminase | H2O + 2-iminiopropanoate => Pyruvate + NH3 | cytosol | 3.5.99.10 | - | -
pyruvate:pyruvate acetaldehydetransferase (decarboxylating) | H+ + 2 Pyruvate => CO2 + ALCTT | cytosol | 2.2.1.6 | NC_006814_3_1875 | -
2-Acetolactate pyruvate-lyase (carboxylating) | ALCTT + TPP <=> Pyruvate + 2-Hydroxyethyl-ThPP | cytosol | 2.2.1.6 | NC_006814_3_1875 | -
pyruvate:thiamin diphosphate acetaldehydetransferase (decarboxylating) | H+ + Pyruvate + TPP => CO2 + 2-Hydroxyethyl-ThPP | cytosol | 2.2.1.6 | NC_006814_3_1875 | -
(S)-2-Aceto-2-hydroxybutanoate pyruvate-lyase (carboxylating) | 2-Hydroxyethyl-ThPP + 2-Oxobutyrate <=> TPP + 2-Aceto-2-hydroxybutanoate | cytosol | 2.2.1.6 | NC_006814_3_1875 | -
(S)-2-Acetolactate pyruvate-lyase (carboxylating) | TPP + (2S)-2-hydroxy-2-methyl-3-oxobutanoate <=> Pyruvate + 2-Hydroxyethyl-ThPP | cytosol | 2.2.1.6 | NC_006814_3_1875 | -
pyruvate:2-oxobutanoate acetaldehydetransferase (decarboxylating) | H+ + Pyruvate + 2-Oxobutyrate => CO2 + 2-Aceto-2-hydroxybutanoate | cytosol | 2.2.1.6 | NC_006814_3_1875 | -
pyruvate:pyruvate acetaldehydetransferase (decarboxylating) | H+ + 2 Pyruvate => CO2 + (2S)-2-hydroxy-2-methyl-3-oxobutanoate | cytosol | 2.2.1.6 | NC_006814_3_1875 | -

Genes: NC_006814_3_1875, NC_006814_3_1266